A KEGG organism pathway
Organism: Escherichia coli APEC O1 (APEC) (Prokaryotes > Bacteria > Enterobacteria > Escherichia)
Projected from a reference pathway through KEGG orthologs, so not all of it need apply to this organism.

Genes:
* mutS (APECO1_3791): DNA mismatch repair protein MutS [K03555]
* mutL (APECO1_2221): MutL, enzyme in methyl-directed mismatch repair [K03572]
* mutH (APECO1_3674): DNA mismatch repair protein MutH [K03573]
* uvrD (APECO1_2663): DNA-dependent ATPase I and helicase II [K03657; EC 5.6.2.4]
* sbcB (APECO1_1109): exonuclease I [K01141; EC 3.1.11.1]
* xseA (APECO1_4017): exodeoxyribonuclease VII large subunit [K03601; EC 3.1.11.6]
* exoX (APECO1_895): exodeoxyribonuclease X [K10857; EC 3.1.11.-]
* APECO1_3635: single-stranded-DNA-specific exonuclease RecJ [K07462; EC 3.1.-.-]
* ssb (APECO1_2397): single strand DNA-binding protein [K03111]
* ssb (APECO1_O1CoBM14): Ssb [K03111]
* dnaE (APECO1_1803): DNA polymerase III alpha subunit [K02337; EC 2.7.7.7]
* dnaN (APECO1_2756): DNA polymerase III subunit beta [K02338; EC 2.7.7.7]
* dnaX (APECO1_1545): DNA polymerase III subunits gamma and tau [K02343; EC 2.7.7.7]
* holA (APECO1_1415): DNA polymerase III subunit delta [K02340; EC 2.7.7.7]
* holB (APECO1_180): DNA polymerase III, delta prime subunit [K02341; EC 2.7.7.7]
* dnaQ (APECO1_1775): DNA polymerase III subunit epsilon [K02342; EC 2.7.7.7]
* yacC (APECO1_O1CoBM130): YacC [K02342; EC 2.7.7.7]
* holC (APECO1_2135): DNA polymerase III subunit chi [K02339; EC 2.7.7.7]
* yicF (APECO1_2814): NAD-dependent DNA ligase [K01972; EC 6.5.1.2]
* ligA (APECO1_4135): NAD-dependent DNA ligase LigA [K01972; EC 6.5.1.2]
* dam (APECO1_3076): DNA adenine methylase [K06223; EC 2.1.1.72]
* dam (APECO1_O1R219): DNA adenine methylase [K06223; EC 2.1.1.72]

Name of this pathway: Mismatch repair - Escherichia coli APEC O1 (APEC)
KEGG pathway ecv03430
Class: Genetic Information Processing > Replication and repair
